Squalene and cholesterol synthesis in Streptococcus agalactiae CCUG 45061
Subsystem of AGORA2 Streptococcus agalactiae CCUG 45061, a genome-scale metabolic model of Streptococcus agalactiae CCUG 45061, version 2.01. It holds 7 reactions and 14 genes.

1. (2E,6E)-farnesyl-diphosphate diphosphate-lyase(alpha-farnesene-forming) (FDPDPL)
   Farnesyl diphosphate ⇌ alpha-Farnesene + Diphosphate  (cytosol)
   Genes: SAG0075_RS116670 or WP_001269904.1

2. Hydroxymethylglutaryl CoA reductase (ir) (HMGCOARxi), EC 1.1.1.88
   2 proton + Hydroxymethylglutaryl-CoA + 2 Nicotinamide adenine dinucleotide - reduced → Coenzyme A + (R)-mevalonate + 2 Nicotinamide adenine dinucleotide  (cytosol)
   Genes: SAG0075_RS116360

3. Mevalonate Kinase (ATP) Cytosol (MEVK1c)
   ATP + (R)-mevalonate → (R)-5-phosphonatomevalonate(3-) + ADP + proton  (cytosol)
   Genes: (SAG0075_RS116405 or WP_000659719.1) or (WP_000164273.1 or SAG0075_RS119830)

4. Phosphomevalonate Kinase, Cytosol (PMEVKc)
   (R)-5-phosphonatomevalonate(3-) + ATP → (R)-5-Diphosphomevalonate + ADP  (cytosol)
   Genes: WP_000241525.1 or SAG0075_RS116395

5. Diphosphomevalonate Decarboxylase, Cytosol (DPMVDc)
   (R)-5-Diphosphomevalonate + ATP → ADP + Carbon dioxide + Isopentenyl diphosphate + hydrogenphosphate  (cytosol)
   Genes: WP_000348821.1 or SAG0075_RS116400

6. Isopentenyl-Diphosphate D-Isomerase (IPDDI), EC 5.3.3.2
   Isopentenyl diphosphate ⇌ Dimethylallyl diphosphate  (cytosol)
   Genes: SAG0075_RS116390

7. Hydroxymethylglutaryl CoA synthase (HMGCOAS), EC 2.3.3.10
   Coenzyme A + proton + Hydroxymethylglutaryl-CoA ⇌ Acetoacetyl-CoA + Acetyl-CoA + Water  (cytosol)
   Genes: SAG0075_RS116355 or WP_001244946.1

Genes: WP_000348821.1, SAG0075_RS116400, SAG0075_RS116670, WP_001269904.1, SAG0075_RS116360, SAG0075_RS116355, WP_001244946.1, SAG0075_RS116390, SAG0075_RS116405, WP_000659719.1, WP_000164273.1, SAG0075_RS119830, WP_000241525.1, SAG0075_RS116395